One subsystem of KBase model GCF_000341345.1, a genome-scale metabolic model of Corynebacterium halotolerans YIM 70093 = DSM 44683: 4 reactions and 7 genes.
The model file names no subsystems; reactions are grouped by the subsystem or pathway that their identifiers have in BiGG, VMH, KEGG or MetaCyc, so a group may be only a fragment of its pathway.

reaction | equation | compartment | EC | gene rule | PMID
ATP:D-tagatose-6-phosphate 1-phosphotransferase | ATP + D-Tagatose 6-phosphate ⇌ ADP + H+ + D-Tagatose 1,6-biphosphate | cytosol | 2.7.1.11, 2.7.1.144, 2.7.1.56 | A605_RS08505 or A605_RS06445 | -
UDPglucose 4-epimerase | UDP-glucose ⇌ UDP-galactose | cytosol | 5.1.3.2 | A605_RS05540 and A605_RS08430 and A605_RS01860 | -
UDP-D-galactopyranose furanomutase | UDP-galactose ⇌ UDP-D-galacto-1,4-furanose | cytosol | 5.4.99.9 | A605_RS13370 | -
ATP:D-galactose 1-phosphotransferase | ATP + Galactose ⇌ ADP + H+ + D-Galactose 1-phosphate | cytosol | 2.7.1.6 | A605_RS10070 | -

Subsystem: Galactose metabolism